One subsystem of sone (cdanielmachado/carveme), a genome-scale metabolic model of Shewanella oneidensis MR-1: 13 reactions and 15 genes.
The model file names no subsystems; reactions are grouped by the subsystem or pathway that their identifiers have in BiGG, VMH, KEGG or MetaCyc, so a group may be only a fragment of its pathway.

reaction | equation | compartment | EC | gene rule | PMID
Aspartate kinase | L-Aspartate + ATP ⇌ 4-Phospho-L-aspartate + ADP | cytosol | 2.7.2.4 | SO3415 or SO3427 or SO3986 or SO4055 | -
Aspartate-semialdehyde dehydrogenase | L-Aspartate 4-semialdehyde + NADP+ + Phosphate ⇌ 4-Phospho-L-aspartate + H+ + NADPH | cytosol | 1.2.1.11 | SO3070 | -
L-allo-threonine dehydrogenase | L-Allo-threonine + NADP+ ⇌ L-2-Amino-3-oxobutanoate + H+ + NADPH | cytosol | 1.1.1.381 | SO4141 | -
Homoserine dehydrogenase (NADPH) | L-Homoserine + NADP+ ⇌ L-Aspartate 4-semialdehyde + H+ + NADPH | cytosol | 1.1.1.3 | SO3415 or SO4055 | -
Dihydrodipicolinate synthase | L-Aspartate 4-semialdehyde + Pyruvate → 2,3-Dihydrodipicolinate + H+ + 2 H2O | cytosol | - | SO1879 | -
Dihydrodipicolinate reductase (NADPH) | 2,3-Dihydrodipicolinate + H+ + NADPH → NADP+ + 2,3,4,5-Tetrahydrodipicolinate | cytosol | 1.3.1.26 | SO1140 | -
Tetrahydrodipicolinate succinylase | H2O + Succinyl-CoA + 2,3,4,5-Tetrahydrodipicolinate → CoA + N-Succinyl-2-L-amino-6-oxoheptanedioate | cytosol | 2.3.1.117 | SO1625 | -
Succinyldiaminopimelate transaminase | 2-Oxoglutarate + N-Succinyl-LL-2,6-diaminoheptanedioate ⇌ L-Glutamate + N-Succinyl-2-L-amino-6-oxoheptanedioate | cytosol | 2.6.1.17 | SO0617 | -
Homoserine kinase | ATP + L-Homoserine → ADP + H+ + O-Phospho-L-homoserine | cytosol | 2.7.1.39 | SO3414 | -
Threonine synthase | H2O + O-Phospho-L-homoserine → Phosphate + L-Threonine | cytosol | 4.2.3.1 | SO3413 | -
Succinyl-diaminopimelate desuccinylase | H2O + N-Succinyl-LL-2,6-diaminoheptanedioate → LL-2,6-Diaminoheptanedioate + Succinate | cytosol | 3.5.1.18 | SO2471 | -
Diaminopimelate epimerase | LL-2,6-Diaminoheptanedioate ⇌ Meso-2,6-Diaminoheptanedioate | cytosol | 5.1.1.7 | SO4308 | -
Diaminopimelate decarboxylase | Meso-2,6-Diaminoheptanedioate + H+ → CO2 + L-Lysine | cytosol | 4.1.1.20 | SO4309 | -

Genes: SO3070, SO3415, SO3427, SO3986, SO4055, SO4141, SO4309, SO4308, SO1140, SO1879, SO3414, SO2471, SO0617, SO1625, SO3413

Subsystem: Threonine and Lysine Metabolism